Murein Recycling in an organism or community that the file does not name
Subsystem of SRR9205657.asm1 (Gibbons-Lab/2021_microbiome_course_data), a genome-scale metabolic model of an organism or community that the file does not name. It holds 33 reactions and 17 genes.
The model file names no subsystems; reactions are grouped by the subsystem or pathway that their identifiers have in BiGG, VMH, KEGG or MetaCyc, so a group may be only a fragment of its pathway.

1. D-alanine-D-alanine dipeptidase (ALAALAD), EC 3.4.13.22
   D-Alanyl-D-alanine + H2O => 2 D-Alanine  (cytosol)
   Genes: k141_128_101
   Rhea 20661, 20662; KEGG R07651; MetaNetX MNXR95675

2. L-alanyl-gamma-L-glutamate peptidase (LALGP), EC 3.4.13.18
   L-alanine-L-glutamate + H2O => L-Alanine + L-Glutamate  (cytosol)
   Genes: k141_122_206 or k141_97_97
   Rhea 29335, 29336; MetaNetX MNXR101011

3. Murein D,D-endopeptidase (murein3px4p) (periplasm) (MDDEP2pp)
   H2O + Two disacharide linked murein units, tripeptide crosslinked tetrapeptide (A2pm->D-ala) (middle of chain) => Two linked disacharide tetrapeptide and tripeptide murein units (uncrosslinked, middle of chain)  (periplasm)
   Genes: k141_122_224 or k141_123_84 or k141_133_39
   MetaNetX MNXR101435

4. Murein lytic transglycosylase (murein4p3p) (periplasm) (MLTGY2pp)
   Two linked disacharide tetrapeptide and tripeptide murein units (uncrosslinked, middle of chain) => N-Acetyl-D-glucosamine(anhydrous)N-Acetylmuramyl-tripeptide + N-Acetyl-D-glucosamine(anhydrous)N-Acetylmuramyl-tetrapeptide  (periplasm)
   Genes: k141_102_114 or k141_122_221 or k141_65_60
   MetaNetX MNXR143246

5. GlcNAc-anhMurNAc tripeptide transport in via proton symport (periplasm) (AGM3Pt2pp)
   N-Acetyl-D-glucosamine(anhydrous)N-Acetylmuramyl-tripeptide [periplasm] + H+ [periplasm] => N-Acetyl-D-glucosamine(anhydrous)N-Acetylmuramyl-tripeptide [cytosol] + H+ [cytosol]
   Genes: k141_128_170
   MetaNetX MNXR95545

6. N-Acetyl-D-glucosamine(anhydrous)N-Acetylmuramyl-tripeptide amidase (AGM3PA)
   N-Acetyl-D-glucosamine(anhydrous)N-Acetylmuramyl-tripeptide + H2O => L-alanine-D-glutamate-meso-2,6-diaminoheptanedioate + N-Acetyl-D-glucosamine(anhydrous)N-Acetylmuramic acid  (cytosol)
   Genes: k141_41_79
   MetaNetX MNXR95543

7. UDP-N-acetylmuramate:L-alanyl-gamma-D-glutamyl-meso-diaminopimelate ligase (UM3PL)
   L-alanine-D-glutamate-meso-2,6-diaminoheptanedioate + ATP + UDP-N-acetylmuramate => ADP + H+ + Phosphate + UDP-N-acetylmuramoyl-L-alanyl-D-gamma-glutamyl-meso-2,6-diaminopimelate  (cytosol)
   Genes: k141_152_29
   MetaNetX MNXR143440

8. N-Acetyl-D-glucosamine(anhydrous)N-Acetylmuramyl beta -1,4-N-acetylglucosaminidase (AGMH)
   N-Acetyl-D-glucosamine(anhydrous)N-Acetylmuramic acid + H2O => N-Acetyl-D-glucosamine + 1,6-anhydrous-N-Acetylmuramate  (cytosol)
   Genes: k141_128_219
   MetaNetX MNXR95550

9. N-acetylglucosamine kinase (ACGAMK), EC 2.7.1.59
   N-Acetyl-D-glucosamine + ATP => N-Acetyl-D-glucosamine 6-phosphate + ADP + H+  (cytosol)
   Rhea 17417, 17418; KEGG R01201; MetaNetX MNXR95249

10. 1,6-anhydrous-N-Acetylmuramate kinase (ANHMK)
   1,6-anhydrous-N-Acetylmuramate + ATP + H2O => N-acetylmuramate 6-phosphate + ADP + H+  (cytosol)
   MetaNetX MNXR95840

11. N-Acetyl-D-glucosamine(anhydrous)N-Acetylmuramyl-tripeptide beta -1,4-N-acetylglucosaminidase (AGM3PH)
   N-Acetyl-D-glucosamine(anhydrous)N-Acetylmuramyl-tripeptide + H2O => N-Acetyl-D-glucosamine + 1,6-anhydrous-N-Acetylmuramyl-tripeptide  (cytosol)
   Genes: k141_128_219
   MetaNetX MNXR95544

12. Anhydrous-N-Acetylmuramyl-tripeptide amidase (AM3PA)
   1,6-anhydrous-N-Acetylmuramyl-tripeptide + H2O => L-alanine-D-glutamate-meso-2,6-diaminoheptanedioate + 1,6-anhydrous-N-Acetylmuramate  (cytosol)
   Genes: k141_41_79
   MetaNetX MNXR95792

13. N-Acetyl-D-glucosamine(anhydrous)N-Acetylmuramyl-tetrapeptide amidase (periplasm) (AGM4PApp)
   N-Acetyl-D-glucosamine(anhydrous)N-Acetylmuramyl-tetrapeptide + H2O => L-alanine-D-glutamate-meso-2,6-diaminoheptanedioate-D-alanine + N-Acetyl-D-glucosamine(anhydrous)N-Acetylmuramic acid  (periplasm)
   Genes: k141_41_79
   MetaNetX MNXR95546

14. Tetrapeptide L,D-carboxypeptidase (periplasm) (4PCPpp)
   L-alanine-D-glutamate-meso-2,6-diaminoheptanedioate-D-alanine + H2O => L-alanine-D-glutamate-meso-2,6-diaminoheptanedioate + D-Alanine  (periplasm)
   Genes: k141_133_39
   MetaNetX MNXR95049

15. GlcNAc-anhMurNAc transport in via proton symport (periplasm) (AGMt2pp)
   N-Acetyl-D-glucosamine(anhydrous)N-Acetylmuramic acid [periplasm] + H+ [periplasm] => N-Acetyl-D-glucosamine(anhydrous)N-Acetylmuramic acid [cytosol] + H+ [cytosol]
   Genes: k141_128_170
   MetaNetX MNXR95555

16. N-Acetyl-D-glucosamine(anhydrous)N-Acetylmuramyl-tetrapeptide L,D-carboxypeptidase (periplasmic) (AGM4PCPpp)
   N-Acetyl-D-glucosamine(anhydrous)N-Acetylmuramyl-tetrapeptide + H2O => D-Alanine + N-Acetyl-D-glucosamine(anhydrous)N-Acetylmuramyl-tripeptide  (periplasm)
   Genes: k141_133_39
   MetaNetX MNXR95547

17. GlcNAc-anhMurNAc tetrapeptide transport in via proton symport (periplasm) (AGM4Pt2pp)
   N-Acetyl-D-glucosamine(anhydrous)N-Acetylmuramyl-tetrapeptide [periplasm] + H+ [periplasm] => N-Acetyl-D-glucosamine(anhydrous)N-Acetylmuramyl-tetrapeptide [cytosol] + H+ [cytosol]
   Genes: k141_128_170
   MetaNetX MNXR95549

18. N-Acetyl-D-glucosamine(anhydrous)N-Acetylmuramyl-tetrapeptide amidase (AGM4PA)
   N-Acetyl-D-glucosamine(anhydrous)N-Acetylmuramyl-tetrapeptide + H2O => L-alanine-D-glutamate-meso-2,6-diaminoheptanedioate-D-alanine + N-Acetyl-D-glucosamine(anhydrous)N-Acetylmuramic acid  (cytosol)
   Genes: k141_41_79
   MetaNetX MNXR95546

19. Tetrapeptide L,D-carboxypeptidase (4PCP)
   L-alanine-D-glutamate-meso-2,6-diaminoheptanedioate-D-alanine + H2O => L-alanine-D-glutamate-meso-2,6-diaminoheptanedioate + D-Alanine  (cytosol)
   Genes: k141_111_122
   MetaNetX MNXR95049

20. UDP-N-acetylmuramate:L-alanyl-gamma-D-glutamyl-meso-diaminopimelate-D-alanine ligase (UM4PL)
   L-alanine-D-glutamate-meso-2,6-diaminoheptanedioate-D-alanine + ATP + UDP-N-acetylmuramate => ADP + H+ + Phosphate + UDP-N-acetylmuramoyl-L-alanyl-D-gamma-glutamyl-meso-2,6-diaminopimelate-D-alanine  (cytosol)
   Genes: k141_152_29
   MetaNetX MNXR143441

21. UDP-N-acetylmuramoyl-L-alanyl-D-gamma-glutamyl-meso-2,6-diaminopimelate-D-alanine L,D-carboxypeptidase (UM4PCP)
   H2O + UDP-N-acetylmuramoyl-L-alanyl-D-gamma-glutamyl-meso-2,6-diaminopimelate-D-alanine => D-Alanine + UDP-N-acetylmuramoyl-L-alanyl-D-gamma-glutamyl-meso-2,6-diaminopimelate  (cytosol)
   Genes: k141_111_122
   MetaNetX MNXR105116

22. N-Acetyl-D-glucosamine(anhydrous)N-Acetylmuramyl-tetrapeptide L,D-carboxypeptidase (AGM4PCP)
   N-Acetyl-D-glucosamine(anhydrous)N-Acetylmuramyl-tetrapeptide + H2O => D-Alanine + N-Acetyl-D-glucosamine(anhydrous)N-Acetylmuramyl-tripeptide  (cytosol)
   Genes: k141_111_122
   MetaNetX MNXR95547

23. N-Acetyl-D-glucosamine(anhydrous)N-Acetylmuramyl-tetrapeptide beta -1,4-N-acetylglucosaminidase (AGM4PH)
   N-Acetyl-D-glucosamine(anhydrous)N-Acetylmuramyl-tetrapeptide + H2O => N-Acetyl-D-glucosamine + 1,6-anhydrous-N-Acetylmuramyl-tetrapeptide  (cytosol)
   Genes: k141_128_219
   MetaNetX MNXR95548

24. Anhydrous-N-Acetylmuramyl-tetrapeptide amidase (AM4PA)
   1,6-anhydrous-N-Acetylmuramyl-tetrapeptide + H2O => L-alanine-D-glutamate-meso-2,6-diaminoheptanedioate-D-alanine + 1,6-anhydrous-N-Acetylmuramate  (cytosol)
   Genes: k141_41_79
   MetaNetX MNXR95793

25. Anhydrous-N-Acetylmuramyl-tetrapeptide L,D-carboxypeptidase (AM4PCP)
   1,6-anhydrous-N-Acetylmuramyl-tetrapeptide + H2O => D-Alanine + 1,6-anhydrous-N-Acetylmuramyl-tripeptide  (cytosol)
   Genes: k141_111_122
   MetaNetX MNXR95794

26. Murein D,D-endopeptidase (murein5px4p) (periplasm) (MDDEP3pp)
   H2O + Two disacharide linked murein units, pentapeptide crosslinked tetrapeptide (A2pm->D-ala) (middle of chain) => Two linked disacharide pentapeptide and tetrapeptide murein units (uncrosslinked, middle of chain)  (periplasm)
   Genes: k141_122_224 or k141_123_84 or k141_133_39
   MetaNetX MNXR101436

27. Murein D,D-endopeptidase (murein4px4px4p) (periplasm) (MDDEP4pp)
   H2O + Three disacharide linked murein units (tetrapeptide crosslinked tetrapeptide (A2pm->D-ala) & tetrapeptide corsslinked tetrapeptide (A2pm->D-ala)) (middle of chain) => Three disacharide linked murein units (tetrapeptide crosslinked tetrapeptide (A2pm->D-ala), one uncrosslinked tetrapaptide) (middle of chain)  (periplasm)
   Genes: k141_122_224 or k141_123_84 or k141_133_39
   MetaNetX MNXR143211

28. Murein lytic transglycosylase (murein4px4p4p) (periplasm) (MLTGY4pp)
   Three disacharide linked murein units (tetrapeptide crosslinked tetrapeptide (A2pm->D-ala), one uncrosslinked tetrapaptide) (middle of chain) => N-Acetyl-D-glucosamine(anhydrous)N-Acetylmuramyl-tetrapeptide + Two disacharide linked murein units, tetrapeptide corsslinked tetrapeptide (A2pm->D-ala) (middle of chain)  (periplasm)
   Genes: k141_102_114 or k141_122_221 or k141_65_60
   MetaNetX MNXR143248

29. Murein D,D-endopeptidase (murein4px4p) (periplasm) (MDDEP1pp)
   H2O + Two disacharide linked murein units, tetrapeptide corsslinked tetrapeptide (A2pm->D-ala) (middle of chain) => Two linked disacharide tetrapeptide murein units (uncrosslinked, middle of chain)  (periplasm)
   Genes: k141_122_224 or k141_123_84 or k141_133_39
   MetaNetX MNXR143210

30. Murein lytic transglycosylase (murein4p4p) (periplasm) (MLTGY1pp)
   Two linked disacharide tetrapeptide murein units (uncrosslinked, middle of chain) => 2 N-Acetyl-D-glucosamine(anhydrous)N-Acetylmuramyl-tetrapeptide  (periplasm)
   Genes: k141_102_114 or k141_122_221 or k141_65_60
   MetaNetX MNXR143245

31. Murein L,D-endopeptidase (murein3px3p) (periplasm) (MLDEP1pp)
   H2O + Two disacharide linked murein units, tripeptide crosslinked tripeptide (A2pm->A2pm) (middle of chain) => Two linked disacharide tripeptide murein units (uncrosslinked, middle of chain)  (periplasm)
   Genes: k141_122_224 or k141_128_255 or k141_147_13 or k141_15_25
   MetaNetX MNXR143242

32. Murein lytic transglycosylase (murein3p3p) (periplasm) (MLTGY3pp)
   Two linked disacharide tripeptide murein units (uncrosslinked, middle of chain) => 2 N-Acetyl-D-glucosamine(anhydrous)N-Acetylmuramyl-tripeptide  (periplasm)
   Genes: k141_102_114 or k141_122_221 or k141_65_60
   MetaNetX MNXR143247

33. Murein L,D-endopeptidase (murein5px3p) (periplasm) (MLDEP2pp)
   H2O + Two disacharide linked murein units, pentapeptide corsslinked tripeptide (A2pm->A2pm) (middle of chain) => Two linked disacharide pentapeptide and tripeptide murein units (uncrosslinked, middle of chain)  (periplasm)
   Genes: k141_122_224 or k141_128_255 or k141_147_13 or k141_15_25
   MetaNetX MNXR143243